One subsystem of C_beijerinckii_13821 (DriesClose/Validation-PaRMMoSaHN), a genome-scale metabolic model of an organism or community that the file does not name: 6 reactions and 8 genes.

1. Glycolate oxidase, EC 1.1.99.14
   Glycolate + Ubiquinone-8 -> Glyoxalate + Ubiquinol-8  (cytosol)
   Genes: EGBHEG_05730 or EGBHEG_23600

2. glyoxylate carboxy-lyase (dimerizing; tartronate-semialdehyde-forming), EC 4.1.1.47
   H+ + 2 Glyoxalate -> CO2 + Tartronate semialdehyde  (cytosol)
   Genes: EGBHEG_04425 or EGBHEG_05630 or EGBHEG_09930 or EGBHEG_23935

3. (R)-Glycerate:NAD+ oxidoreductase, EC 1.1.1.60
   H+ + Tartronate semialdehyde + NADH -> NAD + Glycerate  (cytosol)
   Genes: EGBHEG_20250

4. ATP:(R)-glycerate 2-phosphotransferase, EC 2.7.1.31
   ATP + Glycerate -> H+ + ADP + 2-Phospho-D-glycerate  (cytosol)
   Genes: EGBHEG_08935

5. (R)-Glycerate:NADP+ oxidoreductase, EC 1.1.1.60
   H+ + Tartronate semialdehyde + NADPH -> NADP + Glycerate  (cytosol)
   Genes: EGBHEG_20250

6. Glycolate:(FAD) 2-oxidoreductase, EC 1.1.99.14
   H+ + FAD + Glycolate -> Glyoxalate + FADH2  (cytosol)
   Genes: EGBHEG_05730 or EGBHEG_23600

Subsystem: glycolate and glyoxylate degradation I